One subsystem of halo_metacycmodel_80 (Halo-GEM), a genome-scale metabolic model of an organism that the file does not name: 3 reactions and 2 genes.

- D-glyceraldehyde 3-phosphate + H+ + pyruvate -> CO2 + 1-deoxy-D-xylulose 5-phosphate in the system. 1-deoxy-D-xylulose-5-phosphate synthase;1-deoxy-D-xylulose 5-phosphate synthase;1-deoxyxylulose-5-phosphate synthase (EC 2.2.1.7), encoded by g1736.
- L-cysteine + -Cys- -> L-alanine + C15812 in the system. cysteine desulfurase;L-cysteine:[protein cysteine] sulfurtransferase, encoded by g2613.
- C15812 + Sulfur-Carrier-Proteins-ThiI -> -Cys- + C15812 in the system. cysteine :[Thil sulfur-protein cysteine] sulfurtransferase, encoded by g2613. PMID 12714048.

Genes: g2613, g1736

Subsystem: thiazole biosynthesis I (facultative anaerobic bacteria)